bin28.mdl (vicru93/Community-scale-metabolic-modelling-in-AD): Glycerophospholipid metabolism
Organism: an organism or community that the file does not name
38 reactions and 20 genes.
The model file names no subsystems; reactions are grouped by the subsystem or pathway that their identifiers have in BiGG, VMH, KEGG or MetaCyc, so a group may be only a fragment of its pathway.

reaction | equation | compartment | EC | gene rule | PMID
1-tetradecanoyl-sn-glycerol 3-phosphate O-acyltransferase (n-C14:0) | H+ + Myristoyl-ACP + 1-tetradecanoyl-sn-glycerol 3-phosphate → ACP + 1,2-ditetradecanoyl-sn-glycerol 3-phosphate | cytosol | 2.3.1.51 | (bin28.fa_assembly.RAST.CDS.2635 and bin28.fa_assembly.RAST.CDS.1145) or (bin28.fa_assembly.RAST.CDS.2426_mRNA and bin28.fa_assembly.RAST.CDS.2176_mRNA and bin28.fa_assembly.RAST.CDS.2176 and bin28.fa_assembly.RAST.CDS.2426) | -
CDP-diacylglycerol synthetase (n-C14:0) | CTP + 1,2-ditetradecanoyl-sn-glycerol 3-phosphate → PPi + H+ + CDP-1,2-ditetradecanoylglycerol | cytosol | 2.7.7.41 | bin28.fa_assembly.RAST.CDS.2177 and bin28.fa_assembly.RAST.CDS.2177_mRNA and bin28.fa_assembly.RAST.CDS.2504_mRNA and bin28.fa_assembly.RAST.CDS.2504 | -
Phosphatidylglycerol synthase (n-C14:0) | Glycerol-3-phosphate + CDP-1,2-ditetradecanoylglycerol ⇌ CMP + Phosphatidylglycerophosphate ditetradecanoyl | cytosol | 2.7.8.5 | bin28.fa_assembly.RAST.CDS.2175 and bin28.fa_assembly.RAST.CDS.2175_mRNA | -
diacylglycerol kinase (n-C14:1) | ATP + 1,2-Diacyl-sn-glycerol ditetradec-7-enoyl → ADP + 1,2-ditetradec-7-enoyl-sn-glycerol 3-phosphate | cytosol | 2.7.1.107 | bin28.fa_assembly.RAST.CDS.1014 and bin28.fa_assembly.RAST.CDS.1014_mRNA | -
CDP-diacylglycerol synthetase (n-C14:1) | CTP + 1,2-ditetradec-7-enoyl-sn-glycerol 3-phosphate → PPi + H+ + CDP-1,2-ditetradec-7-enoylglycerol | cytosol | 2.7.7.41 | bin28.fa_assembly.RAST.CDS.2177 and bin28.fa_assembly.RAST.CDS.2177_mRNA and bin28.fa_assembly.RAST.CDS.2504_mRNA and bin28.fa_assembly.RAST.CDS.2504 | -
Phosphatidylglycerol synthase (n-C14:1) | Glycerol-3-phosphate + CDP-1,2-ditetradec-7-enoylglycerol ⇌ CMP + Phosphatidylglycerophosphate ditetradec-7-enoyl | cytosol | 2.7.8.5 | bin28.fa_assembly.RAST.CDS.2175 and bin28.fa_assembly.RAST.CDS.2175_mRNA | -
sn-Glycerol-3-phosphate:NADP+ 2-oxidoreductase | NADP + Glycerol-3-phosphate ⇌ NADPH + H+ + Glycerone-phosphate | cytosol | 1.1.1.94 | bin28.fa_assembly.RAST.CDS.1493_mRNA and bin28.fa_assembly.RAST.CDS.1493 | -
sn-Glycerol-3-phosphate:NAD+ 2-oxidoreductase | NAD + Glycerol-3-phosphate ⇌ NADH + H+ + Glycerone-phosphate | cytosol | 1.1.1.94, 1.1.1.8 | bin28.fa_assembly.RAST.CDS.1493_mRNA and bin28.fa_assembly.RAST.CDS.1493 | -
diacylglycerol kinase (n-C18:1) | ATP + 1,2-Diacyl-sn-glycerol dioctadec-11-enoyl ⇌ ADP + 1,2-dioctadec-11-enoyl-sn-glycerol 3-phosphate | cytosol | 2.7.1.107 | bin28.fa_assembly.RAST.CDS.1014 and bin28.fa_assembly.RAST.CDS.1014_mRNA | -
CDP-diacylglycerol synthetase (n-C18:1) | CTP + 1,2-dioctadec-11-enoyl-sn-glycerol 3-phosphate → PPi + H+ + CDP-1,2-dioctadec-11-enoylglycerol | cytosol | 2.7.7.41 | bin28.fa_assembly.RAST.CDS.2177 and bin28.fa_assembly.RAST.CDS.2177_mRNA and bin28.fa_assembly.RAST.CDS.2504_mRNA and bin28.fa_assembly.RAST.CDS.2504 | -
Phosphatidylglycerol synthase (n-C18:1) | Glycerol-3-phosphate + CDP-1,2-dioctadec-11-enoylglycerol ⇌ CMP + Phosphatidylglycerophosphate dioctadec-11-enoyl | cytosol | 2.7.8.5 | bin28.fa_assembly.RAST.CDS.2175 and bin28.fa_assembly.RAST.CDS.2175_mRNA | -
diacylglycerol kinase (n-C16:0) | ATP + 1,2-Diacyl-sn-glycerol dihexadecanoyl → ADP + 1,2-dihexadecanoyl-sn-glycerol 3-phosphate | cytosol | 2.7.1.107 | bin28.fa_assembly.RAST.CDS.1014 and bin28.fa_assembly.RAST.CDS.1014_mRNA | -
CDP-diacylglycerol synthetase (n-C16:0) | CTP + 1,2-dihexadecanoyl-sn-glycerol 3-phosphate → PPi + H+ + CDP-1,2-dihexadecanoylglycerol | cytosol | 2.7.7.41 | bin28.fa_assembly.RAST.CDS.2177 and bin28.fa_assembly.RAST.CDS.2177_mRNA and bin28.fa_assembly.RAST.CDS.2504_mRNA and bin28.fa_assembly.RAST.CDS.2504 | -
Phosphatidylglycerol synthase (n-C16:0) | Glycerol-3-phosphate + CDP-1,2-dihexadecanoylglycerol ⇌ CMP + Phosphatidylglycerophosphate dihexadecanoyl | cytosol | 2.7.8.5 | bin28.fa_assembly.RAST.CDS.2175 and bin28.fa_assembly.RAST.CDS.2175_mRNA | -
apolipoprotein N-acyltransferase (phosphatidylethanolamine, periplasm) | applipoprotein + phosphatidylethanolamine dihexadecanoyl ⇌ H+ + Lipoprotein + 2-Acyl-sn-glycero-3-phosphoethanolamine (n-C16:0) | cytosol | - | bin28.fa_assembly.RAST.CDS.2402 and bin28.fa_assembly.RAST.CDS.1555 | -
apolipoprotein N-acyltransferase (phosphatidylglycerol, periplasm) | applipoprotein + Phosphatidylglycerol dihexadecanoyl ⇌ H+ + Lipoprotein + 2-Acyl-sn-glycero-3-phosphoglycerol hexadecanoyl | cytosol | - | bin28.fa_assembly.RAST.CDS.2402 and bin28.fa_assembly.RAST.CDS.1555 | -
glycerol-3-phosphate acyltransferase (C12:0) | Glycerol-3-phosphate + Dodecanoyl-ACP → ACP + 1-dodecanoyl-sn-glycerol 3-phosphate | cytosol | 2.3.1.15 | bin28.fa_assembly.RAST.CDS.2940_mRNA and bin28.fa_assembly.RAST.CDS.2940 | -
1-tetradecanoyl-sn-glycerol 3-phosphate O-acyltransferase (n-C12:0) | H+ + Dodecanoyl-ACP + 1-dodecanoyl-sn-glycerol 3-phosphate → ACP + 1,2-didodecanoyl-sn-glycerol 3-phosphate | cytosol | 2.3.1.51 | bin28.fa_assembly.RAST.CDS.2635 and bin28.fa_assembly.RAST.CDS.1145 | -
CDP-diacylglycerol synthetase (n-C12:0) | CTP + 1,2-didodecanoyl-sn-glycerol 3-phosphate → PPi + H+ + CDP-1,2-didodecanoylglycerol | cytosol | 2.7.7.41 | bin28.fa_assembly.RAST.CDS.2177 and bin28.fa_assembly.RAST.CDS.2177_mRNA and bin28.fa_assembly.RAST.CDS.2504_mRNA and bin28.fa_assembly.RAST.CDS.2504 | -
Phosphatidylglycerol synthase (n-C12:0) | Glycerol-3-phosphate + CDP-1,2-didodecanoylglycerol ⇌ CMP + Phosphatidylglycerophosphate didodecanoyl | cytosol | 2.7.8.5 | bin28.fa_assembly.RAST.CDS.2175 and bin28.fa_assembly.RAST.CDS.2175_mRNA | -
diacylglycerol kinase (n-C18:0) | ATP + 1,2-Diacyl-sn-glycerol dioctadecanoyl → ADP + 1,2-dioctadecanoyl-sn-glycerol 3-phosphate | cytosol | 2.7.1.107 | bin28.fa_assembly.RAST.CDS.1014 and bin28.fa_assembly.RAST.CDS.1014_mRNA | -
CDP-diacylglycerol synthetase (n-C18:0) | CTP + 1,2-dioctadecanoyl-sn-glycerol 3-phosphate → PPi + H+ + CDP-1,2-dioctadecanoylglycerol | cytosol | 2.7.7.41 | bin28.fa_assembly.RAST.CDS.2177 and bin28.fa_assembly.RAST.CDS.2177_mRNA and bin28.fa_assembly.RAST.CDS.2504_mRNA and bin28.fa_assembly.RAST.CDS.2504 | -
Phosphatidylglycerol synthase (n-C18:0) | Glycerol-3-phosphate + CDP-1,2-dioctadecanoylglycerol ⇌ CMP + Phosphatidylglycerophosphate dioctadecanoyl | cytosol | 2.7.8.5 | bin28.fa_assembly.RAST.CDS.2175 and bin28.fa_assembly.RAST.CDS.2175_mRNA | -
phosphatidylglycerol phosphate phosphatase (n-C18:0) | H2O + Phosphatidylglycerophosphate dioctadecanoyl → Phosphate + H+ + Phosphatidylglycerol dioctadecanoyl | cytosol | 3.1.3.27 | - | -
Phosphatidylserine syntase (n-C18:0) | L-Serine + CDP-1,2-dioctadecanoylglycerol → CMP + 2 H+ + phosphatidylserine dioctadecanoyl | cytosol | 2.7.8.8 | - | -
Phosphatidylserine decarboxylase (n-C18:0) | phosphatidylserine dioctadecanoyl + 2 H+ → CO2 + phosphatidylethanolamine dioctadecanoyl | cytosol | 4.1.1.65 | - | -
1-octadec-7-enoyl-sn-glycerol 3-phosphate O-acyltransferase (n-C18:1) | H+ + Octadecenoyl-ACP + 1-octadec-11-enoyl-sn-glycerol 3-phosphate → ACP + 1,2-dioctadec-11-enoyl-sn-glycerol 3-phosphate | cytosol | 2.3.1.51 | (bin28.fa_assembly.RAST.CDS.2635 and bin28.fa_assembly.RAST.CDS.1145) or (bin28.fa_assembly.RAST.CDS.2426_mRNA and bin28.fa_assembly.RAST.CDS.2176_mRNA and bin28.fa_assembly.RAST.CDS.2176 and bin28.fa_assembly.RAST.CDS.2426) | -
1-octadecanoyl-sn-glycerol 3-phosphate O-acyltransferase (n-C18:0) | 2 H+ + Octadecanoyl-ACP + 1-octadecanoyl-sn-glycerol 3-phosphate → ACP + 1,2-dioctadecanoyl-sn-glycerol 3-phosphate | cytosol | 2.3.1.51 | bin28.fa_assembly.RAST.CDS.2635 and bin28.fa_assembly.RAST.CDS.1145 | -
1-hexadec-7-enoyl-sn-glycerol 3-phosphate O-acyltransferase (n-C16:1) | H+ + Hexadecenoyl-ACP + 1-hexadec-9-enoyl-sn-glycerol 3-phosphate → ACP + 1,2-dihexadec-9-enoyl-sn-glycerol 3-phosphate | cytosol | 2.3.1.51 | bin28.fa_assembly.RAST.CDS.2635 and bin28.fa_assembly.RAST.CDS.1145 | -
CDP-diacylglycerol synthetase (n-C16:1) | CTP + 1,2-dihexadec-9-enoyl-sn-glycerol 3-phosphate → PPi + H+ + CDP-1,2-dihexadec-9-enoylglycerol | cytosol | 2.7.7.41 | bin28.fa_assembly.RAST.CDS.2177 and bin28.fa_assembly.RAST.CDS.2177_mRNA and bin28.fa_assembly.RAST.CDS.2504_mRNA and bin28.fa_assembly.RAST.CDS.2504 | -
Phosphatidylglycerol synthase (n-C16:1) | Glycerol-3-phosphate + CDP-1,2-dihexadec-9-enoylglycerol ⇌ CMP + Phosphatidylglycerophosphate dihexadec-9-enoyl | cytosol | 2.7.8.5 | bin28.fa_assembly.RAST.CDS.2175 and bin28.fa_assembly.RAST.CDS.2175_mRNA | -
glycerol-3-phosphate acyltransferase (C14:1) | 2 H+ + Glycerol-3-phosphate + Tetradecenoyl-ACP → ACP + 1-tetradec-7-enoyl-sn-glycerol 3-phosphate | cytosol | 2.3.1.15 | bin28.fa_assembly.RAST.CDS.2940_mRNA and bin28.fa_assembly.RAST.CDS.2940 | -
1-tetradec-7-enoyl-sn-glycerol 3-phosphate O-acyltransferase (n-C14:1) | H+ + Tetradecenoyl-ACP + 1-tetradec-7-enoyl-sn-glycerol 3-phosphate → ACP + 1,2-ditetradec-7-enoyl-sn-glycerol 3-phosphate | cytosol | 2.3.1.51 | bin28.fa_assembly.RAST.CDS.2635 and bin28.fa_assembly.RAST.CDS.1145 | -
diacylglycerol kinase (n-C12:0) | ATP + 1,2-Diacyl-sn-glycerol didodecanoyl → ADP + 1,2-didodecanoyl-sn-glycerol 3-phosphate | cytosol | 2.7.1.107 | bin28.fa_assembly.RAST.CDS.1014 and bin28.fa_assembly.RAST.CDS.1014_mRNA | -
glycerol-3-phosphate acyltransferase (C16:0) | 2 H+ + Glycerol-3-phosphate + Palmitoyl-ACP → ACP + 1-hexadecanoyl-sn-glycerol 3-phosphate | cytosol | 2.3.1.15 | bin28.fa_assembly.RAST.CDS.2940_mRNA and bin28.fa_assembly.RAST.CDS.2940 | -
1-hexadecanoyl-sn-glycerol 3-phosphate O-acyltransferase (n-C16:0) | H+ + Palmitoyl-ACP + 1-hexadecanoyl-sn-glycerol 3-phosphate → ACP + 1,2-dihexadecanoyl-sn-glycerol 3-phosphate | cytosol | 2.3.1.51 | bin28.fa_assembly.RAST.CDS.2635 and bin28.fa_assembly.RAST.CDS.1145 | -
diacylglycerol kinase (n-C14:0) | ATP + 1,2-Diacyl-sn-glycerol ditetradecanoyl → ADP + 1,2-ditetradecanoyl-sn-glycerol 3-phosphate | cytosol | 2.7.1.107 | bin28.fa_assembly.RAST.CDS.1014 and bin28.fa_assembly.RAST.CDS.1014_mRNA | -
diacylglycerol kinase (n-C16:1) | ATP + 1,2-Diacyl-sn-glycerol dihexadec-9-enoyl → ADP + 1,2-dihexadec-9-enoyl-sn-glycerol 3-phosphate | cytosol | 2.7.1.107 | bin28.fa_assembly.RAST.CDS.1014 and bin28.fa_assembly.RAST.CDS.1014_mRNA | -